Metabolic pathways - Zeus faber (John dory) (part 2 of 4)
KEGG pathway zfa01100
Organism: Zeus faber (John dory) (Eukaryotes > Animals > Fishes > Zeiformes)
Derived from the reference map by orthology, which does not show that the pathway is active here.
Only part of this genome's gene assignments is listed here.

Galactose degradation, Leloir pathway, galactose => alpha-D-glucose-1P (module M00632, partly present)
4. UDP-alpha-D-galactose <=> UDP-glucose. UDP-glucose <=> UDP-alpha-D-galactose (R00291, EC 5.1.3.2). Catalysed by UDP-glucose 4-epimerase: gale (307238739).

Sulfoglycolipids biosynthesis, ceramide/1-alkyl-2-acylglycerol => sulfatide/seminolipid (module M00067, partly present)
1. N-Acylsphingosine <=> Galactosylceramide. Reaction R01500.
2. Galactosylceramide <=> Sulfatide. 3'-Phosphoadenylyl sulfate + Galactosylceramide <=> Adenosine 3',5'-bisphosphate + Sulfatide (R04017, EC 2.8.2.11). Catalysed by galactosylceramide sulfotransferase: LOC307229541 (307229541), gal3st1a (307232929).
3. New starting compound: 1-Alkyl-2-acylglycerol <=> Galactosyl-1-alkyl-2-acylglycerol. Reaction R10804.
4. Galactosyl-1-alkyl-2-acylglycerol <=> Seminolipid. 3'-Phosphoadenylyl sulfate + Galactosyl-1-alkyl-2-acylglycerol <=> Adenosine 3',5'-bisphosphate + Seminolipid (R10805, EC 2.8.2.11). Catalysed by galactosylceramide sulfotransferase: LOC307229541, gal3st1a.

Triacylglycerol biosynthesis (module M00089, partly present)
1. sn-Glycerol 3-phosphate <=> 1-Acyl-sn-glycerol 3-phosphate. Reaction R00851.
2. 1-Acyl-sn-glycerol 3-phosphate <=> Phosphatidate. Phosphatidate + CoA <=> 1-Acyl-sn-glycerol 3-phosphate + Acyl-CoA (R02241, EC 2.3.1.51). Catalysed by lysocardiolipin and lysophospholipid acyltransferase: lclat1 (307238738); lysophosphatidic acid acyltransferase / lysophosphatidylinositol acyltransferase: LOC307244246 (307244246).
3. Phosphatidate <=> 1,2-Diacyl-sn-glycerol. Phosphatidate + H2O <=> 1,2-Diacyl-sn-glycerol + Orthophosphate (R02239, EC 3.1.3.4). Catalysed by phospholipid phosphatase: LOC307228739 (307228739), LOC307232429 (307232429), ppap2d (307236566), LOC307238435 (307238435), LOC307238813 (307238813), plpp3 (307239181), plpp2b (307239438), plpp1a (307243131); phosphatidate phosphatase LPIN: lpin1a (307228012), lpin2 (307237653), LOC307247931 (307247931).
4. 1,2-Diacyl-sn-glycerol <=> Triacylglycerol. Reaction R02251.

Phosphatidylcholine (PC) biosynthesis, choline => PC (module M00090, partly present)
1. Choline <=> Choline phosphate. ATP + Choline <=> ADP + Choline phosphate (R01021, EC 2.7.1.32). Catalysed by choline/ethanolamine kinase: chka.
2. Choline phosphate <=> CDP-choline. CTP + Choline phosphate <=> Diphosphate + CDP-choline (R01890, EC 2.7.7.15). Catalysed by choline-phosphate cytidylyltransferase: pcyt1aa (307238528), LOC307239631 (307239631), LOC307244650 (307244650).
3. CDP-choline <=> Phosphatidylcholine. Reaction R01321.

Further reactions
  Cholesterol <=> 7alpha-Hydroxycholesterol. Cholesterol + Oxygen + [Reduced NADPH---hemoprotein reductase] <=> 7alpha-Hydroxycholesterol + [Oxidized NADPH---hemoprotein reductase] + H2O (R01463, EC 1.14.14.23). Catalysed by cholesterol 7alpha-monooxygenase: cyp7a1 (307237795).
  3-Hydroxypropionyl-CoA <=> Propenoyl-CoA. 3-Hydroxypropionyl-CoA <=> Propenoyl-CoA + H2O (R03045, EC 4.2.1.17). Catalysed by enoyl-CoA hydratase / 3-hydroxyacyl-CoA dehydrogenase / 3,2-trans-enoyl-CoA isomerase: ehhadh.
  Propanoyl-CoA <=> (S)-Methylmalonyl-CoA. ATP + Propanoyl-CoA + HCO3- <=> ADP + Orthophosphate + (S)-Methylmalonyl-CoA (R01859, EC 6.4.1.3). Catalysed by propionyl-CoA carboxylase beta subunit: pccb (307239278).
  (R)-Methylmalonyl-CoA <=> Succinyl-CoA (R00833, EC 5.4.99.2). Catalysed by methylmalonyl-CoA mutase: mmut (307227488).
  Fumarate <=> (S)-Malate. (S)-Malate <=> Fumarate + H2O (R01082, EC 4.2.1.2). Catalysed by fumarate hydratase, class II: fh (307245368).
  4,4-Dimethyl-5alpha-cholesta-8,14,24-trien-3beta-ol <=> 14-Demethyllanosterol. 14-Demethyllanosterol + NADP+ <=> 4,4-Dimethyl-5alpha-cholesta-8,14,24-trien-3beta-ol + NADPH + H+ (R05639, EC 1.3.1.70). Catalysed by Delta14-sterol reductase (lamin-B receptor): lbr (307248045).
  14-Demethyllanosterol <=> 4alpha-Methylzymosterol-4-carboxylate. 14-Demethyllanosterol + 6 Ferrocytochrome b5 + 3 Oxygen + 6 H+ <=> 4alpha-Methylzymosterol-4-carboxylate + 6 Ferricytochrome b5 + 4 H2O (R07509, EC 1.14.18.9). Catalysed by methylsterol monooxygenase: msmo1 (307229150).
  4alpha-Methylzymosterol <=> 4alpha-Carboxy-5alpha-cholesta-8,24-dien-3beta-ol. 4alpha-Methylzymosterol + 6 Ferrocytochrome b5 + 3 Oxygen + 6 H+ <=> 4alpha-Carboxy-5alpha-cholesta-8,24-dien-3beta-ol + 6 Ferricytochrome b5 + 4 H2O (R12403, EC 1.14.18.9). Catalysed by methylsterol monooxygenase: msmo1.
  OPC8-CoA <=> trans-2-Enoyl-OPC8-CoA. OPC8-CoA + FAD <=> trans-2-Enoyl-OPC8-CoA + FADH2 (R07888, EC 1.3.3.6). Catalysed by acyl-CoA oxidase: acox1.
  OPC6-CoA <=> trans-2-Enoyl-OPC6-CoA. OPC6-CoA + FAD <=> trans-2-Enoyl-OPC6-CoA + FADH2 (R07892, EC 1.3.3.6). Catalysed by acyl-CoA oxidase: acox1.
  OPC4-CoA <=> trans-2-Enoyl-OPC4-CoA. OPC4-CoA + FAD <=> trans-2-Enoyl-OPC4-CoA + FADH2 (R07896, EC 1.3.3.6). Catalysed by acyl-CoA oxidase: acox1.
  (GlcNAc)2 (Man)1 (PP-Dol)1 <=> (GlcNAc)2 (Man)2 (PP-Dol)1. GDP-D-mannose + G00003 <=> GDP + G00004 (R05973, EC 2.4.1.132). Catalysed by alpha-1,3/alpha-1,6-mannosyltransferase: alg2 (307234269).
  (GlcNAc)2 (Man)2 (PP-Dol)1 <=> (GlcNAc)2 (Man)3 (PP-Dol)1. GDP-D-mannose + G00004 <=> GDP + G00005 (R06238, EC 2.4.1.257). Catalysed by alpha-1,3/alpha-1,6-mannosyltransferase: alg2.
  Pyruvate <=> Oxaloacetate. ATP + Pyruvate + HCO3- <=> ADP + Orthophosphate + Oxaloacetate (R00344, EC 6.4.1.1). Catalysed by pyruvate carboxylase: pcxb (307247477).
  Isocitrate <=> cis-Aconitate. Isocitrate <=> cis-Aconitate + H2O (R01900, EC 4.2.1.3). Catalysed by aconitate hydratase: LOC307236790 (307236790), aco2 (307246141), aco1 (307247560).
  cis-Aconitate <=> Citrate. Citrate <=> cis-Aconitate + H2O (R01325, EC 4.2.1.3). Catalysed by aconitate hydratase: LOC307236790, aco2, aco1.
  D-Glyceraldehyde 3-phosphate <=> Glycerone phosphate (R01015, EC 5.3.1.1). Catalysed by triosephosphate isomerase (TIM): tpi1b (307233968).
  S-Methyl-5-thio-D-ribose 1-phosphate <=> S-Methyl-5-thio-D-ribulose 1-phosphate (R04420, EC 5.3.1.23). Catalysed by methylthioribose-1-phosphate isomerase: mri1 (307229132).
  5-Phosphoribosylamine <=> 5'-Phosphoribosylglycinamide. ATP + 5-Phosphoribosylamine + Glycine <=> ADP + Orthophosphate + 5'-Phosphoribosylglycinamide (R04144, EC 6.3.4.13). Catalysed by phosphoribosylamine--glycine ligase / phosphoribosylglycinamide formyltransferase / phosphoribosylformylglycinamidine cyclo-ligase: gart (307248247).
  5'-Phosphoribosylglycinamide <=> 5'-Phosphoribosyl-N-formylglycinamide. 10-Formyltetrahydrofolate + 5'-Phosphoribosylglycinamide <=> Tetrahydrofolate + 5'-Phosphoribosyl-N-formylglycinamide (R04325, EC 2.1.2.2). Catalysed by phosphoribosylamine--glycine ligase / phosphoribosylglycinamide formyltransferase / phosphoribosylformylglycinamidine cyclo-ligase: gart.
  5'-Phosphoribosyl-N-formylglycinamide <=> 2-(Formamido)-N1-(5'-phosphoribosyl)acetamidine. ATP + 5'-Phosphoribosyl-N-formylglycinamide + L-Glutamine + H2O <=> ADP + Orthophosphate + 2-(Formamido)-N1-(5'-phosphoribosyl)acetamidine + L-Glutamate (R04463, EC 6.3.5.3). Catalysed by phosphoribosylformylglycinamidine synthase: pfas (307229583).
  2-(Formamido)-N1-(5'-phosphoribosyl)acetamidine <=> Aminoimidazole ribotide. ATP + 2-(Formamido)-N1-(5'-phosphoribosyl)acetamidine <=> ADP + Orthophosphate + Aminoimidazole ribotide (R04208, EC 6.3.3.1). Catalysed by phosphoribosylamine--glycine ligase / phosphoribosylglycinamide formyltransferase / phosphoribosylformylglycinamidine cyclo-ligase: gart.
  (R)-Mevalonate <=> (R)-5-Phosphomevalonate. ATP + (R)-Mevalonate <=> ADP + (R)-5-Phosphomevalonate (R02245, EC 2.7.1.36). Catalysed by mevalonate kinase: mvk (307232721).
  3-Phospho-D-glycerate <=> 2-Phospho-D-glycerate. 2-Phospho-D-glycerate <=> 3-Phospho-D-glycerate (R01518, EC 5.4.2.11). Catalysed by 2,3-bisphosphoglycerate-dependent phosphoglycerate mutase: pgam1b (307228719), LOC307242312 (307242312), pgam2 (307243312); bisphosphoglycerate/phosphoglycerate mutase: bpgm (307231408).
  Phosphoenolpyruvate <=> Pyruvate. ATP + Pyruvate <=> ADP + Phosphoenolpyruvate (R00200, EC 2.7.1.40). Catalysed by pyruvate kinase: pkma (307228192), pkmb (307231541).
  (GlcNAc)1 (Man)1 (Ser/Thr)1 <=> O-mannose core M3. G13087 + UDP-N-acetyl-D-galactosamine <=> O-mannose core M3 + UDP (R12292, EC 2.4.1.313). Catalysed by beta-1,3-N-acetylgalactosaminyltransferase 2: b3galnt2 (307241993).
  O-mannose core M3 <=> Phospho-core M3. O-mannose core M3 + ATP <=> Phospho-core M3 + ADP (R12293, EC 2.7.1.183). Catalysed by glycoprotein-mannosyl O6-kinase: pomk (307239426).
  Hydroxypyruvate <=> D-Glycerate. D-Glycerate + NAD+ <=> Hydroxypyruvate + NADH + H+ (R01388, EC 1.1.1.81). Catalysed by glyoxylate/hydroxypyruvate reductase: grhprb (307229309), grhpra (307236057).
  L-Glutamate <=> L-Glutamyl-tRNA(Glu). tRNA(Glu) + L-Glutamate + ATP <=> L-Glutamyl-tRNA(Glu) + Diphosphate + AMP (R05578, EC 6.1.1.17). Catalysed by glutamyl-tRNA synthetase: ears2 (307229809).
  Hydroxypyruvate <=> D-Glycerate. D-Glycerate + NADP+ <=> Hydroxypyruvate + NADPH + H+ (R01392, EC 1.1.1.79, 1.1.1.81). Catalysed by glyoxylate/hydroxypyruvate reductase: grhprb, grhpra.
  Malonyl-[acp] methyl ester <=> 3-Ketoglutaryl-[acp] methyl ester. Malonyl-[acp] methyl ester + Malonyl-[acyl-carrier protein] <=> 3-Ketoglutaryl-[acp] methyl ester + CO2 + Acyl-carrier protein (R10115, EC 2.3.1.179). Catalysed by 3-oxoacyl-[acyl-carrier-protein] synthase II: oxsm.
  Glutaryl-[acp] methyl ester <=> 3-Ketopimeloyl-[acp] methyl ester. Glutaryl-[acp] methyl ester + Malonyl-[acyl-carrier protein] <=> 3-Ketopimeloyl-[acp] methyl ester + CO2 + Acyl-carrier protein (R10119, EC 2.3.1.179). Catalysed by 3-oxoacyl-[acyl-carrier-protein] synthase II: oxsm.
  Dodecanoyl-[acyl-carrier protein] <=> Dodecanoic acid. Dodecanoyl-[acyl-carrier protein] + H2O <=> Acyl-carrier protein + Dodecanoic acid (R04014, EC 3.1.2.21). Catalysed by medium-chain acyl-[acyl-carrier-protein] hydrolase: olah (307231192).
  Uridine <=> alpha-D-Ribose 1-phosphate. Uridine + Orthophosphate <=> Uracil + alpha-D-Ribose 1-phosphate (R01876, EC 2.4.2.3). Catalysed by uridine phosphorylase: upp1 (307234304), upp2 (307243899).
  1-Phosphatidyl-D-myo-inositol <=> (GlcNAc)1 (Ino-P)1. UDP-N-acetyl-D-glucosamine + 1-Phosphatidyl-D-myo-inositol <=> UDP + G00143 (R05916, EC 2.4.1.198). Catalysed by phosphatidylinositol N-acetylglucosaminyltransferase subunit Q: pigq (307236501).
  (GlcN)1 (Ino(acyl)-P)1 (Man)2 <=> (GlcN)1 (Ino(acyl)-P)1 (Man)2 (EtN)1 (P)1. G13128 + Phosphatidylethanolamine <=> G00148 + 1,2-Diacyl-sn-glycerol (R12351, EC 2.7.-.-). Catalysed by GPI ethanolamine phosphate transferase 1: pign (307245198).
  (GlcN)1 (Ino(acyl)-P)1 (Man)3 (EtN)1 (P)1 <=> (GlcN)1 (Ino(acyl)-P)1 (Man)3 (EtN)2 (P)2. Phosphatidylethanolamine + G00149 <=> 1,2-Diacyl-sn-glycerol + G13044 (R08107, EC 2.7.-.-). Catalysed by GPI ethanolamine phosphate transferase 2/3 subunit F: pigf (307245420).
  (GlcN)1 (Ino(acyl)-P)1 (Man)3 (EtN)2 (P)2 <=> (GlcN)1 (Ino(acyl)-P)1 (Man)3 (EtN)3 (P)3. Phosphatidylethanolamine + G13044 <=> 1,2-Diacyl-sn-glycerol + G13152 (R12702, EC 2.7.-.-). Catalysed by GPI ethanolamine phosphate transferase 2/3 subunit F: pigf.
  UDP-glucose <=> UDP-glucuronate. UDP-glucose + H2O + 2 NAD+ <=> UDP-glucuronate + 2 NADH + 2 H+ (R00286, EC 1.1.1.22). Catalysed by UDPglucose 6-dehydrogenase: ugdh (307229199).
  D-Glucuronate <=> L-Gulonate. L-Gulonate + NADP+ <=> D-Glucuronate + NADPH + H+ (R01481, EC 1.1.1.2). Catalysed by alcohol dehydrogenase (NADP+): akr1a1a (307233026), akr1a1b (307236931).
  D-Xylulose <=> D-Xylulose 5-phosphate. ATP + D-Xylulose <=> ADP + D-Xylulose 5-phosphate (R01639, EC 2.7.1.17). Catalysed by xylulokinase: xylb (307244814).
  L-Cystathionine <=> L-Homocysteine. L-Cystathionine + H2O <=> L-Homocysteine + Ammonia + Pyruvate (R01286, EC 4.4.1.13). Catalysed by kynurenine---oxoglutarate transaminase / cysteine-S-conjugate beta-lyase / glutamine---phenylpyruvate transaminase: LOC307231317 (307231317), kyat1 (307243134), LOC307243231 (307243231).
  Core fucose <=> (Gal)2 (GlcNAc)4 (LFuc)1 (Man)3 (Asn)1. 2 UDP-D-galactose + Core fucose <=> 2 UDP + G00017 (R05989, EC 2.4.1.38). Catalysed by beta-1,4-galactosyltransferase 1: b4galt1l (307236098).
  (GlcA)2 (GlcN)1 (GlcNAc)1 (LIdoA)1 (S)3 <=> (GlcA)2 (GlcN)1 (GlcNAc)1 (S)3. G13035 + H2O <=> G13036 + L-Iduronic acid (R07813, EC 3.2.1.76). Catalysed by L-iduronidase: idua (307232240).
  (GlcA)2 (GlcN)1 (GlcNAc)1 (S)2 <=> (GlcA)2 (GlcNAc)2 (S)2. Acetyl-CoA + G13037 <=> CoA + G13038 (R07815, EC 2.3.1.78). Catalysed by heparan-alpha-glucosaminide N-acetyltransferase: hgsnat (307228693), LOC307242119 (307242119).
  5-Carboxy-2-pentenoyl-CoA <=> (3S)-3-Hydroxyadipyl-CoA. 5-Carboxy-2-pentenoyl-CoA + H2O <=> (3S)-3-Hydroxyadipyl-CoA (R06942, EC 4.2.1.17). Catalysed by enoyl-CoA hydratase / 3-hydroxyacyl-CoA dehydrogenase / 3,2-trans-enoyl-CoA isomerase: ehhadh.
  (3S)-3-Hydroxyadipyl-CoA <=> 3-Oxoadipyl-CoA. (3S)-3-Hydroxyadipyl-CoA + NAD+ <=> 3-Oxoadipyl-CoA + NADH + H+ (R06941, EC 1.1.1.35). Catalysed by enoyl-CoA hydratase / 3-hydroxyacyl-CoA dehydrogenase / 3,2-trans-enoyl-CoA isomerase: ehhadh.
  Deamino-NAD+ <=> NAD+. ATP + Deamino-NAD+ + L-Glutamine + H2O <=> AMP + Diphosphate + NAD+ + L-Glutamate (R00257, EC 6.3.5.1). Catalysed by NAD+ synthase (glutamine-hydrolysing): nadsyn1 (307228555).
  2-Polyprenyl-3-methyl-6-methoxy-1,4-benzoquinone <=> 2-Polyprenyl-3-methyl-5-hydroxy-6-methoxy-1,4-benzoquinone. 2-Polyprenyl-3-methyl-6-methoxy-1,4-benzoquinone + NADH + Oxygen <=> 2-Polyprenyl-3-methyl-5-hydroxy-6-methoxy-1,4-benzoquinone + NAD+ + H2O (R13408, EC 1.14.13.253). Catalysed by 3-demethoxyubiquinone 3-hydroxylase (NADH): coq7 (307228675).
  4-Methyl-2-oxopentanoate + Thiamin diphosphate <=> 3-Methyl-1-hydroxybutyl-ThPP + CO2 (R07601, EC 1.2.4.4). Catalysed by 2-oxoisovalerate dehydrogenase E1 component subunit alpha: bckdha (307234504).
  3-Methyl-1-hydroxybutyl-ThPP + Enzyme N6-(lipoyl)lysine <=> [Dihydrolipoyllysine-residue (2-methylpropanoyl)transferase] S-(3-methylbutanoyl)dihydrolipoyllysine + Thiamin diphosphate (R07602, EC 1.2.4.4). Catalysed by 2-oxoisovalerate dehydrogenase E1 component subunit alpha: bckdha.
  Enzyme N6-(dihydrolipoyl)lysine <=> Enzyme N6-(lipoyl)lysine. Enzyme N6-(dihydrolipoyl)lysine + NAD+ <=> Enzyme N6-(lipoyl)lysine + NADH + H+ (R07618, EC 1.8.1.4). Catalysed by dihydrolipoyl dehydrogenase: dld.
  3-Methylglutaconyl-CoA <=> (S)-3-Hydroxy-3-methylglutaryl-CoA. (S)-3-Hydroxy-3-methylglutaryl-CoA <=> 3-Methylglutaconyl-CoA + H2O (R02085, EC 4.2.1.18). Catalysed by methylglutaconyl-CoA hydratase: auh (307243427).
  (6Z,9Z,12Z,15Z,18Z,21Z)-Tetracosahexaenoyl-CoA => (2E,6Z,9Z,12Z,15Z,18Z,21Z)-Tetracosaheptaenoyl-CoA. (6Z,9Z,12Z,15Z,18Z,21Z)-Tetracosahexaenoyl-CoA + Oxygen <=> (2E,6Z,9Z,12Z,15Z,18Z,21Z)-Tetracosaheptaenoyl-CoA + Hydrogen peroxide (R07934, EC 1.3.3.6). Catalysed by acyl-CoA oxidase: acox1.
  (6Z,9Z,12Z,15Z,18Z)-Tetracosapentaenoyl-CoA => (2E,6Z,9Z,12Z,15Z,18Z)-Tetracosahexaenoyl-CoA. (6Z,9Z,12Z,15Z,18Z)-Tetracosapentaenoyl-CoA + Oxygen <=> (2E,6Z,9Z,12Z,15Z,18Z)-Tetracosahexaenoyl-CoA + Hydrogen peroxide (R07950, EC 1.3.3.6). Catalysed by acyl-CoA oxidase: acox1.
  L-Citrulline + L-Aspartate <=> N-(L-Arginino)succinate. ATP + L-Citrulline + L-Aspartate <=> AMP + Diphosphate + N-(L-Arginino)succinate (R01954, EC 6.3.4.5). Catalysed by argininosuccinate synthase: ass1 (307243551).
  (R)-4'-Phosphopantothenoyl-L-cysteine <=> Pantetheine 4'-phosphate. (R)-4'-Phosphopantothenoyl-L-cysteine <=> Pantetheine 4'-phosphate + CO2 (R03269, EC 4.1.1.36). Catalysed by phosphopantothenoylcysteine decarboxylase: ppcdc (307231208).
  Acetate <=> Acetyl-CoA. ATP + Acetate + CoA <=> AMP + Diphosphate + Acetyl-CoA (R00235, EC 6.2.1.1). Catalysed by acetyl-CoA synthetase: acss2l (307238021), acss2 (307241362), acss1 (307241881).
  2-Amino-3-carboxymuconate semialdehyde <=> 2-Aminomuconate semialdehyde. 2-Amino-3-carboxymuconate semialdehyde <=> 2-Aminomuconate semialdehyde + CO2 (R04323, EC 4.1.1.45). Catalysed by aminocarboxymuconate-semialdehyde decarboxylase: acmsd (307244205).
  2-Aminomuconate semialdehyde <=> 2-Aminomuconate. 2-Aminomuconate semialdehyde + NAD+ + H2O <=> 2-Aminomuconate + H+ + NADH (R03889, EC 1.2.1.32). Catalysed by aminomuconate-semialdehyde dehydrogenase: aldh8a1 (307248158).
  IMP <=> Inosine. IMP + H2O <=> Inosine + Orthophosphate (R01126, EC 3.1.3.5). Catalysed by 5'-nucleotidase: nt5c2b, LOC307238891, nt5c1aa, nt5c2a, nt5c2l1, nt5m, nt5c1bb.
  AMP <=> Adenosine. AMP + H2O <=> Adenosine + Orthophosphate (R00183, EC 3.1.3.5). Catalysed by 5'-nucleotidase: nt5c2b, LOC307238891, nt5c1aa, nt5c2a, nt5c2l1, nt5m, nt5c1bb.
  Hypoxanthine <=> Xanthine. Hypoxanthine + NAD+ + H2O <=> Xanthine + NADH + H+ (R01768, EC 1.17.1.4). Catalysed by xanthine dehydrogenase/oxidase: xdh.
  Hypoxanthine <=> Xanthine. Hypoxanthine + Oxygen + H2O <=> Xanthine + Hydrogen peroxide (R01769, EC 1.17.3.2). Catalysed by xanthine dehydrogenase/oxidase: xdh.
  L-Glutamine <=> Carbamoyl phosphate. 2 ATP + L-Glutamine + HCO3- + H2O <=> 2 ADP + Orthophosphate + L-Glutamate + Carbamoyl phosphate (R00575, EC 6.3.5.5). Catalysed by carbamoyl-phosphate synthase / aspartate carbamoyltransferase / dihydroorotase: cad (307247872).
  Carbamoyl phosphate <=> N-Carbamoyl-L-aspartate. Carbamoyl phosphate + L-Aspartate <=> Orthophosphate + N-Carbamoyl-L-aspartate (R01397, EC 2.1.3.2). Catalysed by carbamoyl-phosphate synthase / aspartate carbamoyltransferase / dihydroorotase: cad.
  N-Carbamoyl-L-aspartate <=> (S)-Dihydroorotate. (S)-Dihydroorotate + H2O <=> N-Carbamoyl-L-aspartate (R01993, EC 3.5.2.3). Catalysed by carbamoyl-phosphate synthase / aspartate carbamoyltransferase / dihydroorotase: cad.
  Tn antigen <=> Thomsen-Friedenreich antigen. UDP-D-galactose + Tn antigen <=> UDP + Thomsen-Friedenreich antigen (R05908, EC 2.4.1.122). Catalysed by glycoprotein-N-acetylgalactosamine 3-beta-galactosyltransferase: c1galt1lb (307230031).
  Thomsen-Friedenreich antigen <=> (Gal)1 (GalNAc)1 (GlcNAc)1 (Ser/Thr)1. UDP-N-acetyl-D-glucosamine + Thomsen-Friedenreich antigen <=> UDP + G00025 (R05912, EC 2.4.1.102). Catalysed by beta-1,6-N-acetylglucosaminyltransferase 4: gcnt4a (307233125).
  Urocanate <=> 4-Imidazolone-5-propanoate. 4-Imidazolone-5-propanoate <=> Urocanate + H2O (R02914, EC 4.2.1.49). Catalysed by urocanate hydratase: uroc1 (307230460).
  dTMP <=> dTDP. ATP + dTMP <=> ADP + dTDP (R02094, EC 2.7.4.9). Catalysed by dTMP kinase: dtymk (307241423).
  UDP-N-acetyl-alpha-D-glucosamine <=> N-Acetyl-D-mannosamine. UDP-N-acetyl-alpha-D-glucosamine + H2O <=> N-Acetyl-D-mannosamine + UDP (R00414, EC 3.2.1.183). Catalysed by bifunctional UDP-N-acetylglucosamine 2-epimerase / N-acetylmannosamine kinase: gne (307229027).
  N-Acetyl-D-mannosamine <=> N-Acetyl-D-mannosamine 6-phosphate. ATP + N-Acetyl-D-mannosamine <=> ADP + N-Acetyl-D-mannosamine 6-phosphate (R02705, EC 2.7.1.60). Catalysed by bifunctional UDP-N-acetylglucosamine 2-epimerase / N-acetylmannosamine kinase: gne.
  4-Maleylacetoacetate <=> 4-Fumarylacetoacetate (R03181, EC 5.2.1.2). Catalysed by maleylacetoacetate isomerase: gstz1 (307239517).
  Propanoyl-CoA <=> Propenoyl-CoA. Propanoyl-CoA + Oxygen <=> Propenoyl-CoA + Hydrogen peroxide (R12356, EC 1.3.3.6). Catalysed by acyl-CoA oxidase: acox1.
  3-Hydroxypropionyl-CoA <=> 3-Hydroxypropanoate. 3-Hydroxypropanoate + CoA <=> 3-Hydroxypropionyl-CoA + H2O (R03158, EC 3.1.2.4). Catalysed by 3-hydroxyisobutyryl-CoA hydrolase: hibch (307243817).
  (GalNAc)2 (GlcA)1 (LIdoA)1 (S)2 <=> (GalNAc)2 (GlcA)1 (S)2. G13042 + H2O <=> G12336 + L-Iduronic acid (R07822, EC 3.2.1.76). Catalysed by L-iduronidase: idua.
  Sarcosine <=> Glycine. Sarcosine + H2O + Oxygen <=> Glycine + Formaldehyde + Hydrogen peroxide (R00610, EC 1.5.3.1). Catalysed by sarcosine oxidase / L-pipecolate oxidase: pipox (307235006).
  3-Aminopropanal <=> beta-Alanine. 3-Aminopropanal + NAD+ + H2O <=> beta-Alanine + NADH + H+ (R00904, EC 1.2.1.3). Catalysed by aldehyde dehydrogenase family 9 member A1: aldh9a1a.1 (307231209), aldh9a1b (307237598).
  Xanthosine 5'-phosphate <=> GMP. ATP + Xanthosine 5'-phosphate + Ammonia <=> AMP + Diphosphate + GMP (R01230, EC 6.3.5.2). Catalysed by GMP synthase (glutamine-hydrolysing): gmps (307235098).
  Xanthosine 5'-phosphate <=> GMP. ATP + Xanthosine 5'-phosphate + L-Glutamine + H2O <=> AMP + Diphosphate + GMP + L-Glutamate (R01231, EC 6.3.5.2). Catalysed by GMP synthase (glutamine-hydrolysing): gmps.
  1D-myo-Inositol 3-phosphate <=> myo-Inositol. 1D-myo-Inositol 3-phosphate + H2O <=> myo-Inositol + Orthophosphate (R01187, EC 3.1.3.25). Catalysed by myo-inositol-1(or 4)-monophosphatase: LOC307238236 (307238236), LOC307244810 (307244810), LOC307244811 (307244811).
  Glycerone <=> Glycerone phosphate. ATP + Glycerone <=> ADP + Glycerone phosphate (R01011, EC 2.7.1.29). Catalysed by triose/dihydroxyacetone kinase / FAD-AMP lyase (cyclizing): tkfc (307247239).
  N4-Acetylaminobutanal <=> 4-Acetamidobutanoate. N4-Acetylaminobutanal + NAD+ + H2O <=> 4-Acetamidobutanoate + NADH + H+ (R05050, EC 1.2.1.3). Catalysed by aldehyde dehydrogenase family 9 member A1: aldh9a1a.1, aldh9a1b.
  (Xyl)1 (Ser)1 <=> (Gal)1 (Xyl)1 (Ser)1. UDP-D-galactose + G00154 <=> UDP + G00155 (R05926, EC 2.4.1.133). Catalysed by xylosylprotein 4-beta-galactosyltransferase: b4galt7 (307235485).
  L-Noradrenaline <=> L-Adrenaline. S-Adenosyl-L-methionine + L-Noradrenaline <=> S-Adenosyl-L-homocysteine + L-Adrenaline (R02533, EC 2.1.1.28). Catalysed by phenylethanolamine N-methyltransferase: pnmt (307245681).
  C22963 <=> C22964. C22963 + H2O <=> C22964 + Unsaturated fatty acid (R13394, EC 3.1.1.-). Catalysed by post-GPI attachment to proteins factor 3: pgap3 (307245820).
  O-Phospho-L-serine <=> L-Serine. O-Phospho-L-serine + H2O <=> L-Serine + Orthophosphate (R00582, EC 3.1.3.3). Catalysed by phosphoserine phosphatase: psph (307235456).
  1D-myo-Inositol 1,3,4-trisphosphate <=> 1D-myo-Inositol 1,3,4,6-tetrakisphosphate. ATP + 1D-myo-Inositol 1,3,4-trisphosphate <=> ADP + 1D-myo-Inositol 1,3,4,6-tetrakisphosphate (R03429, EC 2.7.1.159). Catalysed by inositol-1,3,4-trisphosphate 5/6-kinase / inositol-tetrakisphosphate 1-kinase: LOC307234875 (307234875), LOC307239087 (307239087).
  (Gal)2 (GlcA)1 (GlcNAc)1 (Xyl)1 (Ser)1 <=> (Gal)2 (GlcA)2 (GlcNAc)1 (Xyl)1 (Ser)1. UDP-D-glucuronate + G00162 <=> UDP + G00163 (R05935, EC 2.4.1.225). Catalysed by glucuronyl/N-acetylglucosaminyl transferase EXT2: ext2 (307227939).
  Isocitrate <=> Citrate. Citrate <=> Isocitrate (R01324, EC 4.2.1.3). Catalysed by aconitate hydratase: LOC307236790, aco2, aco1.
  Calcidiol <=> Calcitriol. Calcidiol + 2 Reduced adrenal ferredoxin + 2 H+ + Oxygen <=> Calcitriol + Oxidized adrenal ferredoxin + H2O (R03610, EC 1.14.15.18). Catalysed by calcidiol 1-monooxygenase (25-hydroxyvitamin D3 1alpha-hydroxylase): cyp27b1 (307230422).
  D-Mannose <=> D-Mannose 6-phosphate. ATP + D-Mannose <=> ADP + D-Mannose 6-phosphate (R01326, EC 2.7.1.1). Catalysed by hexokinase: LOC307227806, hk1, LOC307229244, hk2.
  Glucosylceramide <=> Lactosylceramide. Glucosylceramide + UDP-alpha-D-galactose <=> Lactosylceramide + UDP (R03354, EC 2.4.1.274). Catalysed by beta-1,4-galactosyltransferase 6: b4galt6 (307231263); beta-1,4-galactosyltransferase 5: b4galt5 (307241382).
  Sphingosine <=> Sphingosine 1-phosphate. Sphingosine + ATP <=> Sphingosine 1-phosphate + ADP (R01926, EC 2.7.1.91). Catalysed by sphingosine kinase: sphk2 (307233930), sphk1 (307236452).
  Lc3Cer <=> Paragloboside. UDP-D-galactose + Lc3Cer <=> UDP + Paragloboside (R05977, EC 2.4.1.-). Catalysed by beta-1,4-galactosyltransferase 1: b4galt1l.
  D-Glucose 1-phosphate <=> D-Glucose 6-phosphate (R08639, EC 5.4.2.2). Catalysed by phosphoglucomutase: pgm1, LOC307238367.
  Hexadecanoic acid <=> Palmitoyl-CoA. ATP + Hexadecanoic acid + CoA <=> AMP + Palmitoyl-CoA + Diphosphate (R01280, EC 6.2.1.3). Catalysed by long-chain-fatty-acid---CoA ligase: acsl1a (307229170), acsl2 (307232797), acsl3a (307235390), acsl4a (307236175), acsl3b (307238146), acsl6 (307239786), acsl5 (307246043).
  (Glc)3 (GlcNAc)2 (Man)9 (PP-Dol)1 + Protein asparagine <=> Dolichyl diphosphate + (Glc)3 (GlcNAc)2 (Man)9 (Asn)1. Protein asparagine + G00008 <=> Dolichyl diphosphate + G00009 (R05976, EC 2.4.99.18). Catalysed by dolichyl-diphosphooligosaccharide---protein glycosyltransferase: stt3b (307229028), stt3a (307240315); dolichyl-diphosphooligosaccharide---protein glycosyltransferase subunit 1 (ribophorin I): rpn1 (307230818); dolichyl-diphosphooligosaccharide---protein glycosyltransferase subunit 2 (ribophorin II): rpn2 (307230988); dolichyl-diphosphooligosaccharide---protein glycosyltransferase subunit DDOST/WBP1: ddost (307241058).
  2-Oxoadipate <=> Glutaryl-CoA. 2-Oxoadipate + CoA + NAD+ <=> Glutaryl-CoA + CO2 + NADH + H+ (R01933, EC 1.2.1.-). Catalysed by dihydrolipoyl dehydrogenase: dld.
  Succinyl-CoA <=> Succinate. GTP + Succinate + CoA <=> GDP + Orthophosphate + Succinyl-CoA (R00432, EC 6.2.1.4). Catalysed by succinyl-CoA synthetase alpha subunit: suclg1 (307229796); succinyl-CoA synthetase beta subunit: suclg2 (307230944), sucla2 (307244164).
  Succinyl-CoA <=> Succinate. ITP + Succinate + CoA <=> IDP + Orthophosphate + Succinyl-CoA (R00727, EC 6.2.1.4). Catalysed by succinyl-CoA synthetase alpha subunit: suclg1; succinyl-CoA synthetase beta subunit: suclg2, sucla2.
  Malonyl-[acyl-carrier protein] + Hexadecanoyl-[acp] <=> 3-Oxostearoyl-[acp]. Hexadecanoyl-[acp] + Malonyl-[acyl-carrier protein] <=> 3-Oxostearoyl-[acp] + Acyl-carrier protein + CO2 (R07762, EC 2.3.1.179). Catalysed by 3-oxoacyl-[acyl-carrier-protein] synthase II: oxsm.
  Octanoyl-[acp] <=> Octanoic acid. Octanoyl-[acp] + H2O <=> Acyl-carrier protein + Octanoic acid (R08157, EC 3.1.2.21). Catalysed by medium-chain acyl-[acyl-carrier-protein] hydrolase: olah.
  Decanoyl-[acp] <=> Decanoic acid. Decanoyl-[acp] + H2O <=> Acyl-carrier protein + Decanoic acid (R08158, EC 3.1.2.21). Catalysed by medium-chain acyl-[acyl-carrier-protein] hydrolase: olah.
  Tetradecanoyl-[acp] <=> Tetradecanoic acid. Tetradecanoyl-[acp] + H2O <=> Acyl-carrier protein + Tetradecanoic acid (R08159, EC 3.1.2.14). Catalysed by fatty acid synthase, animal type: fasn.
  Hexadecanoyl-[acp] <=> Hexadecanoic acid. Hexadecanoyl-[acp] + H2O <=> Acyl-carrier protein + Hexadecanoic acid (R01706, EC 2.3.1.85). Catalysed by fatty acid synthase, animal type: fasn.
  Hexadecanoic acid <=> Palmitoyl-CoA. Palmitoyl-CoA + H2O <=> CoA + Hexadecanoic acid (R01274, EC 3.1.2.22). Catalysed by palmitoyl-protein thioesterase: ppt1 (307233020), LOC307233468 (307233468), ppt2b (307240493).
  Links Retinyl palmitate and Hexadecanoic acid + Retinol. Retinyl palmitate + H2O <=> Retinol + Hexadecanoic acid (R02368, EC 3.1.1.-). Catalysed by patatin-like phospholipase domain-containing protein 4: pnpla4 (307247779).
  Retinal <=> Retinoate. Retinal + NAD+ + H2O <=> Retinoate + NADH + H+ (R02123, EC 1.2.1.36). Catalysed by retinal dehydrogenase: aldh1a3 (307228206), aldh1a2 (307228440), LOC307232707 (307232707).
  Retinoate <=> all-trans-4-Hydroxyretinoic acid. Retinoate + [Reduced NADPH---hemoprotein reductase] + Oxygen <=> all-trans-4-Hydroxyretinoic acid + [Oxidized NADPH---hemoprotein reductase] + H2O (R08392, EC 1.14.14.-). Catalysed by cytochrome P450 family 26 subfamily B: cyp26b1 (307247240); cytochrome P450 family 26 subfamily C: cyp26c1 (307242048).
